One subsystem of AGORA2 Prevotella denticola F0289, a genome-scale metabolic model of Prevotella denticola F0289, version 2.01: 6 reactions and 8 genes.
Reactions are grouped by the subsystem they have in other AGORA2 strains.

reaction | equation | compartment | EC | gene rule | PMID
glutamate racemase | D-Glutamate ⇌ L-glutamate | cytoplasm | 5.1.1.3 | 767031.3.564.peg | -
Glutamine Synthetase | ATP + L-glutamate + Ammonium → ADP + L-glutamine + H+ + phosphate | cytoplasm | 6.3.1.2 | 767031.3.1474_18.peg or 767031.3.813_19.peg | -
L-Glutamate:NADP+ oxidoreductase (transaminating) | 2 L-glutamate + NADP+ ⇌ 2-Oxoglutarate + L-glutamine + H+ + NADPH | cytoplasm | 1.4.1.13 | g.3366.peg.472 | -
glutamate dehydrogenase (NADP) | L-glutamate + H2O + NADP+ ⇌ 2-Oxoglutarate + H+ + NADPH + Ammonium | cytoplasm | 1.4.1.4 | 767031.3.1414_8.peg or 767031.3.2223_8.peg | -
glutamate synthase (NADH2) | 2-Oxoglutarate + L-glutamine + H+ + NADH → 2 L-glutamate + NAD+ | cytoplasm | 1.4.1.13 | 767031.3.114_2.peg | -
glutamate synthase (NADPH) | 2-Oxoglutarate + L-glutamine + H+ + NADPH → 2 L-glutamate + NADP+ | cytoplasm | 1.4.1.13 | 767031.3.peg.114 | -

Subsystem: Glutamate metabolism